Pathway: Biosynthesis of nucleotide sugars - Croceicoccus naphthovorans
KEGG pathway cna01250
Organism: Croceicoccus naphthovorans (Prokaryotes > Bacteria > Alphaproteobacteria > Croceicoccus)
The steps and any description are KEGG's general ones. This genome's genes are matched to them by orthology.
Only part of this genome's gene assignments is listed here.
Class: Pathway map

UDP-MurNAc biosynthesis, Fru-6P => UDP-MurNAc (module M00995, complete in this genome):
Step 1: D-Fructose 6-phosphate => D-Glucosamine 6-phosphate. L-Glutamine + D-Fructose 6-phosphate <=> L-Glutamate + D-Glucosamine 6-phosphate (R00768, EC 2.6.1.16). Catalysed by glutamine---fructose-6-phosphate transaminase (isomerizing): AB433_03150.
Step 2: D-Glucosamine 6-phosphate => alpha-D-Glucosamine 1-phosphate. alpha-D-Glucosamine 1-phosphate <=> D-Glucosamine 6-phosphate (R02060, EC 5.4.2.10). Catalysed by phosphoglucosamine mutase: AB433_01375.
Step 3: alpha-D-Glucosamine 1-phosphate => N-Acetyl-alpha-D-glucosamine 1-phosphate. Acetyl-CoA + alpha-D-Glucosamine 1-phosphate <=> CoA + N-Acetyl-alpha-D-glucosamine 1-phosphate (R05332, EC 2.3.1.157). Catalysed by bifunctional UDP-N-acetylglucosamine pyrophosphorylase / glucosamine-1-phosphate N-acetyltransferase: glmU (AB433_03140).
Step 4: N-Acetyl-alpha-D-glucosamine 1-phosphate => UDP-N-acetyl-alpha-D-glucosamine. UTP + N-Acetyl-alpha-D-glucosamine 1-phosphate <=> Diphosphate + UDP-N-acetyl-alpha-D-glucosamine (R00416, EC 2.7.7.23). Catalysed by bifunctional UDP-N-acetylglucosamine pyrophosphorylase / glucosamine-1-phosphate N-acetyltransferase: glmU.
Step 5: UDP-N-acetyl-alpha-D-glucosamine => UDP-N-acetyl-3-(1-carboxyvinyl)-D-glucosamine. Phosphoenolpyruvate + UDP-N-acetyl-alpha-D-glucosamine <=> UDP-N-acetyl-3-(1-carboxyvinyl)-D-glucosamine + Orthophosphate (R00660, EC 2.5.1.7). Catalysed by UDP-N-acetylglucosamine 1-carboxyvinyltransferase: AB433_17065.
Step 6: UDP-N-acetyl-3-(1-carboxyvinyl)-D-glucosamine => UDP-N-acetylmuramate. UDP-N-acetylmuramate + NAD+ <=> UDP-N-acetyl-3-(1-carboxyvinyl)-D-glucosamine + NADH + H+ (R03191, EC 1.3.1.98). Catalysed by UDP-N-acetylmuramate dehydrogenase: AB433_13525. Alternatively: UDP-N-acetylmuramate + NADP+ <=> UDP-N-acetyl-3-(1-carboxyvinyl)-D-glucosamine + NADPH + H+ (R03192, EC 1.3.1.98). Catalysed by UDP-N-acetylmuramate dehydrogenase: AB433_13525.

dTDP-L-Rha biosynthesis, Glc-1P => dTDP-L-Rha (module M00793, complete in this genome):
Step 1: D-Glucose 1-phosphate => dTDP-glucose. dTTP + D-Glucose 1-phosphate <=> Diphosphate + dTDP-glucose (R02328, EC 2.7.7.24). Catalysed by glucose-1-phosphate thymidylyltransferase: AB433_09515.
Step 2: dTDP-glucose => dTDP-4-oxo-6-deoxy-D-glucose. dTDP-glucose <=> dTDP-4-oxo-6-deoxy-D-glucose + H2O (R06513, EC 4.2.1.46). Catalysed by dTDP-glucose 4,6-dehydratase: AB433_09500.
Step 3: dTDP-4-oxo-6-deoxy-D-glucose <=> dTDP-4-dehydro-beta-L-rhamnose (R06514, EC 5.1.3.13). Catalysed by dTDP-4-dehydrorhamnose 3,5-epimerase: AB433_09510.
Step 4: dTDP-4-dehydro-beta-L-rhamnose => dTDP-L-rhamnose. dTDP-L-rhamnose + NADP+ <=> dTDP-4-dehydro-beta-L-rhamnose + NADPH + H+ (R02777, EC 1.1.1.133). Catalysed by dTDP-4-dehydrorhamnose reductase: AB433_09505.

UDP-Glc biosynthesis, Glc => UDP-Glc (module M00549, complete in this genome):
Step 1: alpha-D-Glucose => alpha-D-Glucose 6-phosphate. ATP + alpha-D-Glucose <=> ADP + alpha-D-Glucose 6-phosphate (R01786, EC 2.7.1.2). Catalysed by glucokinase: AB433_05545.
Step 2: alpha-D-Glucose 6-phosphate => D-Glucose 1-phosphate. D-Glucose 1-phosphate <=> alpha-D-Glucose 6-phosphate (R00959, EC 5.4.2.2). Catalysed by phosphoglucomutase: AB433_14930.
Step 3: D-Glucose 1-phosphate => UDP-glucose. UTP + D-Glucose 1-phosphate <=> Diphosphate + UDP-glucose (R00289, EC 2.7.7.9). Catalysed by UTP--glucose-1-phosphate uridylyltransferase: AB433_00290.

GDP-Man biosynthesis, Fru-6P => GDP-Man (module M01000, complete in this genome):
Step 1: D-Fructose 6-phosphate <=> D-Mannose 6-phosphate. D-Mannose 6-phosphate <=> D-Fructose 6-phosphate (R00772, EC 5.3.1.8). Catalysed by mannose-6-phosphate isomerase: AB433_05400.
Step 2: D-Mannose 6-phosphate <=> D-Mannose 1-phosphate (R01818, EC 5.4.2.8). Catalysed by phosphomannomutase: AB433_14230.
Step 3: D-Mannose 1-phosphate => GDP-mannose. GTP + D-Mannose 1-phosphate <=> Diphosphate + GDP-mannose (R00885, EC 2.7.7.13). Catalysed by mannose-1-phosphate guanylyltransferase: AB433_05395.

GDP-L-Fuc biosynthesis, GDP-Man => GDP-L-Fuc (module M01016, complete in this genome):
Step 1: GDP-mannose => GDP-4-dehydro-6-deoxy-D-mannose. GDP-mannose <=> GDP-4-dehydro-6-deoxy-D-mannose + H2O (R00888, EC 4.2.1.47). Catalysed by GDPmannose 4,6-dehydratase: AB433_15075.
Step 2: GDP-4-dehydro-6-deoxy-D-mannose => GDP-L-fucose. GDP-L-fucose + NADP+ <=> GDP-4-dehydro-6-deoxy-D-mannose + NADPH + H+ (R05692, EC 1.1.1.271). Catalysed by GDP-L-fucose synthase: AB433_15070, AB433_17000.

UDP-GlcA/GalA biosynthesis, UDP-Glc => UDP-GlcA => UDP-GalA (module M00999, complete in this genome):
Step 1: UDP-glucose => UDP-glucuronate. UDP-glucose + H2O + 2 NAD+ <=> UDP-glucuronate + 2 NADH + 2 H+ (R00286, EC 1.1.1.22). Catalysed by UDPglucose 6-dehydrogenase: AB433_14005.
Step 2: UDP-glucuronate <=> UDP-D-galacturonate (R01385, EC 5.1.3.6). Catalysed by UDP-glucuronate 4-epimerase: AB433_16255.

UDP-MurNAc biosynthesis, anhMurNAc => UDP-MurNAc (module M00996, partly present):
Step 1: 1,6-Anhydro-N-acetyl-beta-muramate => N-Acetylmuramic acid 6-phosphate. Reaction R12755.
Step 2: N-Acetylmuramic acid 6-phosphate => N-Acetylmuramate. Reaction R11785.
Step 3: N-Acetylmuramate => N-Acetylmuramic acid alpha-1-phosphate. N-Acetylmuramate + ATP <=> N-Acetylmuramic acid alpha-1-phosphate + ADP (R11024, EC 2.7.1.221). Catalysed by N-acetylmuramate 1-kinase: AB433_06415.
Step 4: N-Acetylmuramic acid alpha-1-phosphate => UDP-N-acetylmuramate. N-Acetylmuramic acid alpha-1-phosphate + UTP <=> UDP-N-acetylmuramate + Diphosphate (R11025, EC 2.7.7.99). Catalysed by N-acetyl-alpha-D-muramate 1-phosphate uridylyltransferase: AB433_06420.

Further reactions:
* UDP-N-acetyl-alpha-D-glucosamine <=> UDP-N-acetyl-D-mannosamine (R00420, EC 5.1.3.14). Catalysed by UDP-N-acetylglucosamine 2-epimerase (non-hydrolysing): AB433_16490.
* UDP-glucose <=> UDP-alpha-D-galactose (R00291, EC 5.1.3.2). Catalysed by UDP-glucose 4-epimerase: AB433_01920.
* GDP-mannose <=> GDP-L-galactose (R00889, EC 5.1.3.18). Catalysed by GDP-D-mannose 3', 5'-epimerase: AB433_17005.
* GDP-mannose <=> GDP-L-gulose (R07672, EC 5.1.3.18). Catalysed by GDP-D-mannose 3', 5'-epimerase: AB433_17005.
* alpha-D-Glucose 6-phosphate <=> D-Fructose 6-phosphate (R13199, EC 5.3.1.9). Catalysed by glucose-6-phosphate isomerase: AB433_11350.
* N-Acetyl-D-glucosamine => N-Acetyl-alpha-D-glucosamine 1-phosphate. N-Acetyl-D-glucosamine + ATP <=> N-Acetyl-alpha-D-glucosamine 1-phosphate + ADP (R08968, EC 2.7.1.162, 2.7.1.-). Catalysed by N-acetylmuramate 1-kinase: AB433_06415.

Modules complete in this genome:
* UDP-Glc biosynthesis, Glc => UDP-Glc (M00549)
* dTDP-L-Rha biosynthesis, Glc-1P => dTDP-L-Rha (M00793)
* UDP-GlcNAc biosynthesis, prokaryotes, Fru-6P => UDP-GlcNAc (M00909)
* UDP-MurNAc biosynthesis, Fru-6P => UDP-MurNAc (M00995)
* GDP-L-Fuc biosynthesis, GDP-Man => GDP-L-Fuc (M01016)
* UDP-GlcA/GalA biosynthesis, UDP-Glc => UDP-GlcA => UDP-GalA (M00999)
* GDP-Man biosynthesis, Fru-6P => GDP-Man (M01000)
